AGORA2 Lactobacillus plantarum subsp plantarum NC8: genome-scale metabolic model of Lactobacillus plantarum subsp plantarum NC8 (version 2.01)
AGORA2 reconstructs the metabolism of human-associated microbes: drafts from KBase/ModelSEED refined with the DEMETER pipeline (Heinken et al. 2023, PMID 36658342).

The model has 1536 reactions, 1453 metabolites and 1281 genes. Metabolites by compartment: cytoplasm 1282, extracellular 171.
Reactions are grouped by the subsystem they have in other AGORA2 strains.

Subsystems (reactions, genes):
- Exchange/demand reaction: 186, 122
- Transport, extracellular: 181, 203
- Glycerophospholipid metabolism: 172, 65
- Fatty acid synthesis: 91, 7
- Nucleotide interconversion: 70, 56
- Cell wall biosynthesis: 61, 54
- Glycolysis/gluconeogenesis: 34, 85
- Xenobiotics metabolism: 29, 34
- Folate metabolism: 27, 33
- Methionine and cysteine metabolism: 26, 48
- Arginine and proline metabolism: 24, 35
- Pentose phosphate pathway: 24, 39
- Fructose and mannose metabolism: 23, 41
- Pyrimidine synthesis: 22, 20
- Starch and sucrose metabolism: 22, 33
- Ubiquinone and other terpenoid-quinone biosynthesis: 21, 6
- Pyruvate metabolism: 19, 58
- Peptide metabolism: 18, 3
- Flavonoid, isoflavonoid, and polyphenol metabolism: 17, 24
- Glycine, serine, alanine, and threonine metabolism: 17, 30
- Pentose and glucuronate interconversions: 15, 27
- Aminosugar metabolism: 15, 28
- Histidine metabolism: 15, 16
- Miscellaneous: 13, 32
- Vitamin B2 metabolism: 13, 20
- Respiration: 13, 21
- Glyoxylate and dicarboxylate metabolism: 13, 13
- Tryptophan metabolism: 12, 14
- Vitamin B12 metabolism: 12, 2
- Terpenoid backbone biosynthesis: 12, 12
- Lysine metabolism: 11, 15
- Plant polysaccharide degradation: 11, 13
- Purine synthesis: 11, 14
- Thiamine metabolism: 11, 19
- Galactose metabolism: 11, 23
- NAD metabolism: 11, 14
- CoA synthesis: 10, 11
- Propanoate metabolism: 10, 32
- Tyrosine metabolism: 10, 39
- Sphingolipid metabolism: 10, 8
- Alanine and aspartate metabolism: 10, 17
- Phenylalanine metabolism: 10, 24
- Pyrimidine catabolism: 9, 9
- Vitamin B6 metabolism: 9, 13
- Urea cycle: 9, 12
- Bile acid metabolism: 9, 5
- Valine, leucine, and isoleucine metabolism: 8, 5
- Beta-alanine metabolism: 7, 11
- Citric acid cycle: 7, 14
- Squalene and cholesterol synthesis: 7, 18
- Sulfur metabolism: 6, 15
- Glutamate metabolism: 6, 7
- Glutathione metabolism: 6, 12
- Nucleotide sugar metabolism: 6, 11
- Heme synthesis: 6, 1
- Aminobenzoate degradation: 5, 6
- N-glycan degradation: 5, 6
- Cholesterol metabolism: 5, 7
- O-glycan degradation: 5, 2
- Zeatin biosynthesis: 4, 4
- Purine catabolism: 4, 11
- Nucleotide salvage pathway: 4, 10
- Drug metabolism: 4, 2
- Vitamin A metabolism: 4, 13
- Selenoamino acid metabolism: 4, 7
- Inositol phosphate metabolism: 4, 2
- Fatty acid oxidation: 3, 6
- Butanoate metabolism: 3, 4
- Biotin metabolism: 3, 8
- Others: 3, 7
- Benzoate degradation: 2, 5
- Atrazine degradation: 2, 3
- tRNA Charging: 2, 1
- Bile acid synthesis: 2, 15
- Lipopolysaccharide biosynthesis: 2, 3
- Histone phosphorylation: 2, 8
- Limonene and pinene degradation: 2, 2
- Unassigned: 2, 6
- ROS detoxification: 2, 5
- Phosphonate and phosphinate metabolism: 1, 1
- Toluene degradation: 1, 1
- Heparan sulfate degradation: 1, 1
- Ascorbate and aldarate metabolism: 1, 2
- Geraniol degradation: 1, 2
- Tetrahydrobiopterin metabolism: 1, 1
- Glycosphingolipid metabolism: 1, 4
- Arachidonic acid metabolism: 1, 2
- Biosynthesis of siderophore group nonribosomal peptides: 1, 2
- C5-branched dibasic acid metabolism: 1, 2
- Primary amine metabolism: 1, 1
- Cyanoamino acid metabolism: 1, 2
- Aminophosphonate metabolism: 1, 2
- Oxidative phosphorylation: 1, 2
- Lipoate metabolism: 1, 2
- Carbon fixation in photosynthetic organisms: 1, 2
- Isoquinoline alkaloid biosynthesis: 1, 1
- Taurine and hypotaurine metabolism: 1, 1
- CoA catabolism: 1, 1
- Reactions with no subsystem: 1, 0